1252_or_mb1_mdr_rdr_dp_mb2_lib_bz_fix (JorgeAEP/JorgeEspejel_MasterThesis): Arginine and proline metabolism
Organism: an organism or community that the file does not name
43 reactions and 31 genes.
The model file names no subsystems; reactions are grouped by the subsystem or pathway that their identifiers have in BiGG, VMH, KEGG or MetaCyc, so a group may be only a fragment of its pathway.

- 4-Aminobutanal + H2O + NAD+ -> 4-Aminobutanoate + 2 H+ + NADH in the cytosol. Aminobutyraldehyde dehydrogenase (EC 1.2.1.-, 1.2.1.19, 1.2.1.3), encoded by JKJOLH_00694 or JKJOLH_03110 or JKJOLH_03742 or JKJOLH_03929.
- N2-Acetyl-L-ornithine + H2O -> Acetate + Ornithine in the cytosol. Acetylornithine deacetylase (EC 3.5.1.14, 3.5.1.16), encoded by JKJOLH_00162 or JKJOLH_01363 or JKJOLH_01432 or JKJOLH_02055.
- Carbamoyl phosphate + Ornithine <-> L-Citrulline + H+ + Phosphate in the cytosol. Ornithine carbamoyltransferase (EC 2.1.3.3), encoded by JKJOLH_01551.
- L-Aspartate + ATP + L-Citrulline -> AMP + N(omega)-(L-Arginino)succinate + H+ + Diphosphate in the cytosol. Argininosuccinate synthase (EC 6.3.4.5), encoded by JKJOLH_00132.
- N(omega)-(L-Arginino)succinate <-> L-Arginine + Fumarate in the cytosol. Argininosuccinate lyase (EC 4.3.2.1), encoded by JKJOLH_00264.
- L-Arginine <-> D-Arginine in the cytosol. Arginine racemase, no gene assigned.
- L-Arginine + Pyruvate <-> 2-Oxoarginine + L-Alanine in the cytosol. L Arginine pyruvate transaminase (EC 2.6.1.84), no gene assigned.
- L-Arginine + Succinyl-CoA -> CoA + H+ + N2-Succinyl-L-arginine in the cytosol. Arginine succinyltransferase (EC 2.3.1.109), encoded by JKJOLH_02227.
- 2 H2O + 2 H+ + N2-Succinyl-L-arginine -> CO2 + 2 Ammonium + N2-Succinyl-L-ornithine in the cytosol. Succinylarginine dihydrolase (EC 3.5.3.23), encoded by JKJOLH_02228.
- 2-Oxoglutarate + N2-Succinyl-L-ornithine -> L-Glutamate + N2-Succinyl-L-glutamate 5-semialdehyde in the cytosol. Succinylornithine transaminase (EC 2.6.1.81), encoded by JKJOLH_01550.
- Acetyl-CoA + L-Glutamate -> N-Acetyl-L-glutamate + CoA + H+ in the cytosol. N-acetylglutamate synthase (EC 2.3.1.1), encoded by JKJOLH_01363.
- N-Acetyl-L-glutamate + ATP -> N-Acetyl-L-glutamyl 5-phosphate + ADP in the cytosol. Acetylglutamate kinase (EC 2.7.2.8), encoded by JKJOLH_03658.
- N-Acetyl-L-glutamate 5-semialdehyde + NADP+ + Phosphate <-> N-Acetyl-L-glutamyl 5-phosphate + H+ + NADPH in the cytosol. N-acetyl-g-glutamyl-phosphate reductase (EC 1.2.1.38), encoded by JKJOLH_02613.
- N2-Acetyl-L-ornithine + 2-Oxoglutarate <-> N-Acetyl-L-glutamate 5-semialdehyde + L-Glutamate in the cytosol. Acetylornithine transaminase (EC 2.6.1.11), encoded by JKJOLH_01550.
- N-Acetyl-L-glutamate 5-semialdehyde + H2O -> Acetate + L-Glutamate 5-semialdehyde in the cytosol. N-acetylornithine deacetylase, encoded by JKJOLH_00162 or JKJOLH_01432.
- L-Glutamate 5-semialdehyde -> 1-Pyrroline-5-carboxylate + H2O + H+ in the cytosol. L-glutamate 5-semialdehyde dehydratase (spontaneous), spontaneous (no gene).
- 1-Pyrroline-5-carboxylate + 2 H2O + NAD+ -> L-Glutamate + H+ + NADH in the cytosol. 1-pyrroline-5-carboxylate dehydrogenase (EC 1.2.1.88, 1.5.1.12), encoded by JKJOLH_03127.
- ATP + L-Glutamate -> ADP + L-Glutamate 5-phosphate in the cytosol. Glutamate 5-kinase (EC 2.7.2.11), encoded by JKJOLH_01333.
- L-Glutamate 5-phosphate + H+ + NADPH -> L-Glutamate 5-semialdehyde + NADP+ + Phosphate in the cytosol. Glutamate-5-semialdehyde dehydrogenase (EC 1.2.1.41), encoded by JKJOLH_00441.
- 2-Oxoglutarate + Ornithine <-> L-Glutamate 5-semialdehyde + L-Glutamate in the cytosol. Ornithine transaminase (EC 2.6.1.13), encoded by JKJOLH_01550.
- 2-keto-4-methylthiobutyrate + L-Glutamate -> 2-Oxoglutarate + L-Methionine in the cytosol. 2-keto-4-methylthiobutyrate transamination (EC 2.6.1.5, 2.6.1.57), no gene assigned.
- 2-Oxoglutarate + L erythro 4 Hydroxyglutamate -> 4 Hydroxy 2 oxoglutarate + L-Glutamate in the cytosol. L erythro 4 Hydroxyglutamate2 oxoglutarate aminotransferase (EC 2.6.1.23), encoded by JKJOLH_03592.
- 1-Pyrroline-5-carboxylate + 2 H+ + NADPH -> NADP+ + L-Proline in the cytosol. Pyrroline-5-carboxylate reductase (EC 1.5.1.2), encoded by JKJOLH_03080.
- FAD + L-Proline -> 1-Pyrroline-5-carboxylate + FADH2 + H+ in the cytosol. Proline dehydrogenase (EC 1.5.-.-, 1.5.99.8), encoded by JKJOLH_03127.
- 1-Pyrroline-5-carboxylate + 2 H+ + NADH -> NAD+ + L-Proline in the cytosol. Pyrroline-5-carboxylate reductase(nadh) (EC 1.5.1.2, 1.5.99.8), encoded by JKJOLH_03080.
- L-Proline + Ubiquinone-8 -> 1-Pyrroline-5-carboxylate + H+ + Ubiquinol-8 in the cytosol. Proline dehydrogenase (q8), encoded by JKJOLH_03127.
- L-Proline <-> D-Proline in the cytosol. PROR, no gene assigned.
- H2O + NAD+ + N2-Succinyl-L-glutamate 5-semialdehyde -> 2 H+ + NADH + N2-Succinyl-L-glutamate in the cytosol. Succinylglutamic semialdehyde dehydrogenase (EC 1.2.1.71), encoded by JKJOLH_02010.
- H2O + N2-Succinyl-L-glutamate -> L-Glutamate + Succinate in the cytosol. Succinylglutamate desuccinylase (EC 3.5.1.96), no gene assigned.
- H+ + Ornithine -> CO2 + Putrescine in the cytosol. Ornithine Decarboxylase (EC 4.1.1.17), encoded by JKJOLH_01913.
- Acetyl-CoA + Putrescine -> N Acetylputrescine + CoA + H+ in the cytosol. Putrescine acetyltransferase (EC 2.3.1.57), encoded by JKJOLH_03506.
- N Acetylputrescine + H2O + O2 -> Hydrogen peroxide + N4 Acetylaminobutanal + Ammonium in the cytosol. N acetylputrescine oxygen oxireductase  deaminating (EC 1.4.3.4), no gene assigned.
- H2O + N4 Acetylaminobutanal + NAD+ -> 4 Acetamidobutanoate + 2 H+ + NADH in the cytosol. N4 AcetylaminobutanalNAD oxidoreductase (EC 1.2.1.3), encoded by JKJOLH_00694 or JKJOLH_03742.
- H2O + L-Prolinylglycine -> Glycine + L-Proline in the cytosol. Aminopeptidase (pro-gly), encoded by JKJOLH_00387 or JKJOLH_02144 or JKJOLH_02428.
- 2 ATP + L-Glutamine + H2O + Bicarbonate -> 2 ADP + Carbamoyl phosphate + L-Glutamate + 2 H+ + Phosphate in the cytosol. Carbamoyl-phosphate synthase (glutamine-hydrolysing) (EC 6.3.5.5), encoded by JKJOLH_02187 or JKJOLH_02188 or (JKJOLH_02187 and JKJOLH_02188).
- L 1 Pyrroline 3 hydroxy 5 carboxylate + 2 H+ + NADH -> Trans 4 Hydroxy L proline + NAD+ in the cytosol. L hydroxyproline reductase  NAD (EC 1.5.1.12, 1.5.1.2), encoded by JKJOLH_03080.
- L 1 Pyrroline 3 hydroxy 5 carboxylate + 2 H+ + NADPH <-> Trans 4 Hydroxy L proline + NADP+ in the cytosol. L hydroxyproline reductase  NADP (EC 1.5.1.12, 1.5.1.2), encoded by JKJOLH_03080.
- L 1 Pyrroline 3 hydroxy 5 carboxylate + 2 H2O + NAD+ -> L erythro 4 Hydroxyglutamate + H+ + NADH in the cytosol. L-1-pyrroline-3-hydroxy-5-carboxylate dehydrogenase (EC 1.2.1.88, 1.5.1.12), encoded by JKJOLH_03127.
- L 1 Pyrroline 3 hydroxy 5 carboxylate + 2 H2O + NADP+ -> L erythro 4 Hydroxyglutamate + H+ + NADPH in the cytosol. PY5CDHE, encoded by JKJOLH_03127.
- H2O + NAD+ + Succinic semialdehyde -> 2 H+ + NADH + Succinate in the cytosol. Succinate-semialdehyde dehydrogenase (NAD) (EC 1.2.1.16, 1.2.1.24), encoded by JKJOLH_01753.
- H2O + NADP+ + Succinic semialdehyde -> 2 H+ + NADPH + Succinate in the cytosol. Succinate-semialdehyde dehydrogenase (NADP) (EC 1.2.1.16, 1.2.1.79), encoded by JKJOLH_01753 or JKJOLH_03110.
- Glutathionylspermidine + H2O -> Reduced glutathione + Spermidine in the cytosol. Glutathionylspermidine amidase (EC 3.5.1.-, 3.5.1.78), encoded by JKJOLH_03640.
- ATP + Reduced glutathione + Spermidine -> ADP + Glutathionylspermidine + H+ + Phosphate in the cytosol. Glutathionylspermidine synthetase (EC 6.3.1.8, 6.3.1.9), encoded by JKJOLH_03640.